One subsystem of . (ModelSEED/MicrobiomeNotebooks), a genome-scale metabolic model of Oscillibacter sp. KLE 1728: 65 reactions and 44 genes.
The model file names no subsystems; reactions are grouped by the subsystem or pathway that their identifiers have in BiGG, VMH, KEGG or MetaCyc, so a group may be only a fragment of its pathway.

- ATP + CMP + H+ <-> ADP + CDP in the cytosol. ATP:CMP phosphotransferase (EC 2.7.4.14, 2.7.4.25), encoded by NMLDCG_01370 or NMLDCG_15800.
- ATP + H+ + dCMP <-> ADP + dCDP in the cytosol. ATP:dCMP phosphotransferase (EC 2.7.4.14, 2.7.4.25), encoded by NMLDCG_01370 or NMLDCG_15800.
- dCTP + Cytidine <-> CMP + H+ + dCDP in the cytosol. dCTP:cytidine 5'-phosphotransferase (EC 2.7.1.48), encoded by NMLDCG_00290 or NMLDCG_05265 or NMLDCG_17325 or NMLDCG_05265.
- Uridine + dCTP <-> H+ + UMP + dCDP in the cytosol. dCTP:uridine 5'-phosphotransferase (EC 2.7.1.48), encoded by NMLDCG_00290 or NMLDCG_05265 or NMLDCG_17325 or NMLDCG_05265.
- dATP + Uridine <-> H+ + UMP + dADP in the cytosol. dATP:uridine 5'-phosphotransferase (EC 2.7.1.48), encoded by NMLDCG_00290 or NMLDCG_05265 or NMLDCG_17325 or NMLDCG_05265.
- H2O + UMP -> Phosphate + Uridine in the cytosol. Uridine 5'-monophosphate phosphohydrolase (EC 3.1.3.5), encoded by NMLDCG_03825 or NMLDCG_13630 or NMLDCG_06930.
- Uridine + TTP -> H+ + UMP + dTDP in the cytosol. dTTP:uridine 5'-phosphotransferase (EC 2.7.1.48), encoded by NMLDCG_00290 or NMLDCG_05265 or NMLDCG_17325 or NMLDCG_05265.
- dGTP + Uridine <-> H+ + UMP + dGDP in the cytosol. dGTP:uridine 5'-phosphotransferase (EC 2.7.1.48), encoded by NMLDCG_00290 or NMLDCG_05265 or NMLDCG_17325 or NMLDCG_05265.
- ATP + H+ + UMP <-> ADP + UDP in the cytosol. ATP:UMP phosphotransferase (EC 2.7.4.14, 2.7.4.22, 2.7.4.4), encoded by NMLDCG_15290.
- Uridine + dUTP <-> H+ + UMP + dUDP in the cytosol. dUTP:uridine 5'-phosphotransferase (EC 2.7.1.48), encoded by NMLDCG_00290 or NMLDCG_05265 or NMLDCG_17325 or NMLDCG_05265.
- ITP + Uridine <-> H+ + IDP + UMP in the cytosol. ITP:uridine 5'-phosphotransferase (EC 2.7.1.48), encoded by NMLDCG_00290 or NMLDCG_05265 or NMLDCG_17325.
- ITP + Cytidine <-> CMP + H+ + IDP in the cytosol. ITP:cytidine 5'-phosphotransferase (EC 2.7.1.48), encoded by NMLDCG_00290 or NMLDCG_05265 or NMLDCG_17325.
- dUTP + Cytidine <-> CMP + H+ + dUDP in the cytosol. dUTP:cytidine 5'-phosphotransferase (EC 2.7.1.48), encoded by NMLDCG_00290 or NMLDCG_05265 or NMLDCG_17325 or NMLDCG_05265.
- ATP + H+ + dUMP <-> ADP + dUDP in the cytosol. ATP:dUMP phosphotransferase (EC 2.7.4.4, 2.7.4.9), encoded by NMLDCG_16305.
- dGTP + Cytidine <-> CMP + H+ + dGDP in the cytosol. dGTP:cytidine 5'-phosphotransferase (EC 2.7.1.48), encoded by NMLDCG_00290 or NMLDCG_05265 or NMLDCG_17325 or NMLDCG_05265.
- ATP + H+ + dTMP <-> ADP + dTDP in the cytosol. ATP:dTMP phosphotransferase (EC 2.7.4.12, 2.7.4.13, 2.7.4.9), encoded by NMLDCG_16305.
- ATP + dTDP -> ADP + TTP in the cytosol. ATP:dTDP phosphotransferase (EC 2.7.4.6), no gene assigned.
- TTP + Cytidine -> CMP + H+ + dTDP in the cytosol. dTTP:cytidine 5'-phosphotransferase (EC 2.7.1.48), encoded by NMLDCG_00290 or NMLDCG_05265 or NMLDCG_17325 or NMLDCG_05265.
- UTP + Uridine -> UDP + H+ + UMP in the cytosol. UTP:uridine 5'-phosphotransferase (EC 2.7.1.48), encoded by NMLDCG_00290 or NMLDCG_05265 or NMLDCG_17325 or NMLDCG_05265.
- H2O + Uridine <-> Uracil + D-Ribose in the cytosol. Uridine ribohydrolase (EC 3.2.2.3, 3.2.2.8), encoded by NMLDCG_07260.
- Uracil + ribose-5-phosphate -> H2O + Pseudouridine 5'-phosphate in the cytosol. uracil hydro-lyase (adding D-ribose 5-phosphate;pseudouridine-5'-phosphate-forming) (EC 3.2.-.-, 4.2.1.70), encoded by NMLDCG_03340.
- Uracil + PRPP -> PPi + H+ + UMP in the cytosol. UMP:diphosphate phospho-alpha-D-ribosyltransferase (EC 2.4.2.9), encoded by NMLDCG_17740.
- Phosphate + Uridine <-> Uracil + Ribose 1-phosphate in the cytosol. Uridine:phosphate alpha-D-ribosyltransferase (EC 2.4.2.2, 2.4.2.3), encoded by NMLDCG_03480 or NMLDCG_05560.
- Phosphate + Deoxyuridine <-> Uracil + deoxyribose-1-phosphate in the cytosol. deoxyuridine:orthophosphate 2-deoxy-D-ribosyltransferase (EC 2.4.2.1, 2.4.2.23, 2.4.2.3), encoded by NMLDCG_03800 or NMLDCG_05255 or NMLDCG_10265.
- H2O + Cytidine <-> D-Ribose + Cytosine in the cytosol. Cytidine ribohydrolase (EC 3.2.2.3, 3.2.2.8), encoded by NMLDCG_07260.
- GTP + Uridine -> GDP + H+ + UMP in the cytosol. GTP:uridine 5'-phosphotransferase (EC 2.7.1.48), encoded by NMLDCG_00290 or NMLDCG_05265 or NMLDCG_17325.
- ATP + Uridine -> ADP + H+ + UMP in the cytosol. ATP:uridine 5'-phosphotransferase (EC 2.7.1.48), encoded by NMLDCG_00290 or NMLDCG_05265 or NMLDCG_17325.
- dATP + Cytidine <-> CMP + H+ + dADP in the cytosol. dATP:cytidine 5'-phosphotransferase (EC 2.7.1.48), encoded by NMLDCG_00290 or NMLDCG_05265 or NMLDCG_17325 or NMLDCG_05265.
- H2O + dCMP -> Phosphate + Deoxycytidine in the cytosol. 2'-Deoxycytidine 5'-monophosphate phosphohydrolase (EC 3.1.3.-, 3.1.3.5), encoded by NMLDCG_03825 or NMLDCG_13630 or NMLDCG_06930.
- H2O + H+ + Deoxycytidine -> NH3 + Deoxyuridine in the cytosol. Deoxycytidine aminohydrolase (EC 3.5.4.14, 3.5.4.5), encoded by NMLDCG_03705.
- ATP + Deoxyuridine -> ADP + H+ + dUMP in the cytosol. ATP:deoxyuridine 5'-phosphotransferase (EC 2.7.1.21), encoded by NMLDCG_09860.
- H2O + dUMP -> Phosphate + Deoxyuridine in the cytosol. 2'-Deoxyuridine 5'-monophosphate phosphohydrolase (EC 3.1.3.5), encoded by NMLDCG_03825 or NMLDCG_13630 or NMLDCG_06930.
- 5-10-Methylenetetrahydrofolate + dUMP -> dTMP + Dihydrofolate in the cytosol. 5,10-Methylenetetrahydrofolate:dUMP C-methyltransferase (EC 2.1.1.45), encoded by NMLDCG_03095.
- H2O + dTMP -> Phosphate + Thymidine in the cytosol. Thymidylate 5'-phosphohydrolase (EC 3.1.3.35, 3.1.3.5), encoded by NMLDCG_03825 or NMLDCG_13630 or NMLDCG_06930.
- ATP + Thymidine -> ADP + H+ + dTMP in the cytosol. ATP:thymidine 5'-phosphotransferase (EC 2.7.1.21), encoded by NMLDCG_09860.
- H2O + H+ + dCMP -> NH3 + dUMP in the cytosol. dCMP aminohydrolase (EC 3.5.4.12), encoded by NMLDCG_07355.
- H2O + S-Dihydroorotate <-> H+ + N-Carbamoyl-L-aspartate in the cytosol. (S)-Dihydroorotate amidohydrolase (EC 3.5.2.3), encoded by NMLDCG_14055.
- ATP + Pseudouridine -> ADP + H+ + Pseudouridine 5'-phosphate in the cytosol. ATP:pseudouridine 5'-phosphotransferase (EC 2.7.1.83), encoded by NMLDCG_03335.
- H2O + CMP -> Phosphate + Cytidine in the cytosol. Cytidine-5'-monophosphate phosphohydrolase (EC 3.1.3.5, 3.1.3.91), encoded by NMLDCG_03825 or NMLDCG_13630 or NMLDCG_06930.
- GTP + Cytidine -> GDP + CMP + H+ in the cytosol. GTP:cytidine 5'-phosphotransferase (EC 2.7.1.-, 2.7.1.48), encoded by NMLDCG_00290 or NMLDCG_05265 or NMLDCG_17325.
- ATP + Cytidine -> ADP + CMP + H+ in the cytosol. ATP:cytidine 5'-phosphotransferase (EC 2.7.1.-, 2.7.1.213, 2.7.1.48), encoded by NMLDCG_00290 or NMLDCG_05265 or NMLDCG_17325.
- UTP + Cytidine -> UDP + CMP + H+ in the cytosol. UTP:cytidine 5'-phosphotransferase (EC 2.7.1.48), encoded by NMLDCG_00290 or NMLDCG_05265 or NMLDCG_17325.
- H2O + H+ + Cytidine -> NH3 + Uridine in the cytosol. Cytidine aminohydrolase (EC 3.5.4.5), encoded by NMLDCG_03705.
- H2O + UppppU -> UTP + H+ + UMP in the cytosol. P1,P4-bis(5'-uridyl)-tetraphosphate uridylohydrolase (EC 3.6.1.17), encoded by NMLDCG_15675.
- H2O + UTP -> PPi + 2 H+ + UMP in the cytosol. Uridine triphosphate pyrophosphohydrolase (EC 3.6.1.19, 3.6.1.8), encoded by NMLDCG_05245.
- H2O + ATP + L-Glutamine + UTP -> ADP + Phosphate + L-Glutamate + CTP + 2 H+ in the cytosol. UTP:L-glutamine amido-ligase (ADP-forming) (EC 6.3.4.2), encoded by NMLDCG_10180.
- CTP + trdrd -> H2O + dCTP + trdox in the cytosol. 2'-Deoxyuridine 5'-triphosphate:oxydized-thioredoxin 2'-oxidoreductase (EC 1.17.4.2), encoded by NMLDCG_01555 or NMLDCG_01870.
- H2O + H+ + dCTP -> NH3 + dUTP in the cytosol. dCTP aminohydrolase (EC 3.5.4.13), encoded by NMLDCG_11755.
- H2O + dUTP -> PPi + 2 H+ + dUMP in the cytosol. dUTP nucleotidohydrolase (EC 3.6.1.19, 3.6.1.23), encoded by NMLDCG_06410.
- NADPH + H+ + trdox <-> NADP + trdrd in the cytosol. NADPH:oxidized-thioredoxin oxidoreductase (EC 1.6.4.5, 1.8.1.9), encoded by NMLDCG_01875 or NMLDCG_05655 or NMLDCG_12455.
- UTP + trdrd -> H2O + dUTP + trdox in the cytosol. 2'-Deoxyuridine 5'-triphosphate:oxydized-thioredoxin 2'-oxidoreductase (EC 1.17.4.2), encoded by NMLDCG_01555 or NMLDCG_01870.
- H2O + CTP + H+ -> NH3 + UTP in the cytosol. CTP aminohydrolase (EC 3.5.4.13), encoded by NMLDCG_11755.
- ATP + NH3 + UTP -> ADP + Phosphate + CTP + 2 H+ in the cytosol. UTP:ammonia ligase(ADP-forming) (EC 6.3.4.2), encoded by NMLDCG_10180.
- H2O + CTP -> PPi + CMP + 2 H+ in the cytosol. CTP diphosphohydrolase (diphosphate-forming) (EC 3.6.1.-, 3.6.1.65, 3.6.1.8), encoded by NMLDCG_05245.
- H2O + 2 ATP + L-Glutamine + H2CO3 -> 2 ADP + Phosphate + L-Glutamate + 2 H+ + Carbamoylphosphate in the cytosol. hydrogen-carbonate:L-glutamine amido-ligase (ADP-forming, carbamate-phosphorylating) (EC 6.3.5.5), encoded by NMLDCG_06690 and NMLDCG_06685.
- L-Aspartate + Carbamoylphosphate -> Phosphate + H+ + N-Carbamoyl-L-aspartate in the cytosol. Carbamoyl-phosphate:L-aspartate carbamoyltransferase (EC 2.1.3.2), encoded by NMLDCG_14030 or NMLDCG_14025.
- NAD + S-Dihydroorotate <-> NADH + H+ + Orotate in the cytosol. (S)-dihydroorotate:NAD+ oxidoreductase (EC 1.3.1.14, 1.3.3.2), encoded by NMLDCG_14050 or NMLDCG_14045.
- PRPP + Orotate -> PPi + H+ + Orotidylic acid in the cytosol. Orotidine-5'-phosphate:diphosphate phospho-alpha-D-ribosyl-transferase (EC 2.4.2.10), encoded by NMLDCG_14035.
- H+ + Orotidylic acid -> CO2 + UMP in the cytosol. orotidine-5'-phosphate carboxy-lyase (UMP-forming) (EC 4.1.1.23), encoded by NMLDCG_14040.
- H2O + Hydrouracil -> H+ + 3-Ureidopropanoate in the cytosol. 5,6-Dihydrouracil amidohydrolase (EC 3.5.2.2), encoded by NMLDCG_13625.
- H2O + Dihydrothymine -> H+ + 3-Ureidoisobutyrate in the cytosol. 5,6-Dihydrothymine amidohydrolase (EC 3.5.2.2), encoded by NMLDCG_13625.
- H2O + (2Z)-3-(carbamoylamino)prop-2-enoate -> H+ + Carbamate + (2Z)-3-aminoprop-2-enoate in the cytosol. Ureidoacrylate amidohydrolase (EC 3.5.1.110), encoded by NMLDCG_03165.
- H2O + (2Z)-3-(carbamoylamino)prop-2-eneperoxoic acid <-> H+ + Carbamate + (2Z)-3-aminoprop-2-eneperoxoic acid in the cytosol. (Z)-3-ureidoacrylate-peracid amidohydrolase (EC 3.5.1.-, 3.5.1.110), encoded by NMLDCG_03165.
- H2O + UDP-glucose -> 2 H+ + Glucose-1-phosphate + UMP in the cytosol. UDP-glucose glucophosphohydrolase (EC 3.6.1.45, 3.6.1.8, 3.6.1.9), no gene assigned.
- ATP + UDP -> ADP + UTP in the cytosol. ATP:UDP phosphotransferase (EC 2.7.4.6), no gene assigned.

Subsystem: Pyrimidine metabolism